blankName (bsc-life/mteapy): Glycerolipid metabolism
Organism: Homo sapiens
76 reactions and 65 genes.

1. glycerol:NADP+ oxidoreductase (MAR00453), EC 1.1.1.1, 1.1.1.2, 1.1.1.21, 1.1.1.72
   glyceraldehyde + H+ + NADPH <-> glycerol + NADP+  (cytosol)
   Genes: AKR1B1 or AKR1A1 or ADH6 or ADH1A or ADH7 or ADH1B or ADH5 or AKR1B10 or ADH4 or ADH1C
   Evidence: PMID 11716357, 6753936, 6815419, 8916913, 9693960
   Rhea 23592; KEGG R01041; MetaNetX MNXR95711

2. D-Glyceraldehyde:NAD+ oxidoreductase (MAR00456), EC 1.2.1.3
   glyceraldehyde + H2O + NAD+ -> glycerate + 2 H+ + NADH  (cytosol)
   Genes: ALDH3A2 or ALDH2 or ALDH1B1 or ALDH9A1 or ALDH7A1
   Evidence: PMID 12705826, 170276, 6189823, 6285247, 8155713
   Rhea 30783; KEGG R01752; MetaNetX MNXR100310

3. glycerol:NADP+ oxidoreductase (MAR00458), EC 1.1.1.1, 1.1.1.2, 1.1.1.21, 1.1.1.72
   glycerol + NADP+ -> glyceraldehyde + H+ + NADPH  (mitochondria)
   Genes: AKR1B1 or AKR1A1 or ADH6 or ADH1A or ADH7 or ADH1B or ADH5 or AKR1B10 or ADH4 or ADH1C
   Evidence: PMID 11716357, 6753936, 6815419, 8916913, 9693960
   Rhea 23592; KEGG R01041; MetaNetX MNXR95711

4. D-Glyceraldehyde:NAD+ oxidoreductase (MAR00459), EC 1.2.1.3
   glyceraldehyde + H2O + NAD+ -> glycerate + 2 H+ + NADH  (mitochondria)
   Genes: ALDH3A2 or ALDH2 or ALDH1B1 or ALDH9A1 or ALDH7A1
   Evidence: PMID 12705826, 170276, 6189823, 6285247, 8155713
   Rhea 30783; KEGG R01752; MetaNetX MNXR100310

5. phosphatidylcholine 2-acylhydrolase (MAR00463), EC 3.1.1.4
   H2O + PC-LD pool -> 2-lysolecithin pool + H+ + fatty acid pool  (endoplasmic reticulum)
   Genes: PLA2G10 or PLA2G3 or PLA2G4C or PLA2G4A or PLA2G2D or PLA2G12A or PLA2G5 or PLA2G2F or PLA2G4D or PLB1 or PLA2G4F or PLA2G1B or PLAAT3 or PLA2G6 or PLA2G4E or PLA2G2A or PLA2G2E or PLA2G4B
   Evidence: PMID 11275266, 14744027, 7356635
   KEGG R01315

6. MAR00486, EC 2.3.1.15
   lauroyl-CoA + sn-glycerol-3-phosphate -> 1-acylglycerol-3P-laur + CoA  (cytosol)
   Genes: GPAM or GPAT3 or GPAT4 or GPAT2
   Evidence: PMID 12573444, 17170135, 17389595

7. MAR00487, EC 2.3.1.15
   sn-glycerol-3-phosphate + tridecanoyl-CoA -> 1-acylglycerol-3P-tridec + CoA  (cytosol)
   Genes: GPAM or GPAT3 or GPAT4 or GPAT2
   Evidence: PMID 12573444, 17170135, 17389595

8. MAR00488, EC 2.3.1.15
   myristoyl-CoA + sn-glycerol-3-phosphate -> 1-acylglycerol-3P-myrist + CoA  (cytosol)
   Genes: GPAM or GPAT3 or GPAT4 or GPAT2
   Evidence: PMID 12573444, 17170135, 17389595

9. MAR00489, EC 2.3.1.15
   (9E)-tetradecenoyl-CoA + sn-glycerol-3-phosphate -> 1-acylglycerol-3P-9-tetrade + CoA  (cytosol)
   Genes: GPAM or GPAT3 or GPAT4 or GPAT2
   Evidence: PMID 12573444, 17170135, 17389595

10. MAR00490, EC 2.3.1.15
   (7Z)-tetradecenoyl-CoA + sn-glycerol-3-phosphate -> 1-acylglycerol-3P-7-tetrade + CoA  (cytosol)
   Genes: GPAM or GPAT3 or GPAT4 or GPAT2
   Evidence: PMID 12573444, 17170135, 17389595

11. MAR00491, EC 2.3.1.15
   5-tetradecenoyl-CoA + sn-glycerol-3-phosphate -> 1-acylglycerol-3P-5-tetrade + CoA  (cytosol)
   Genes: GPAM or GPAT3 or GPAT4 or GPAT2
   Evidence: PMID 12573444, 17170135, 17389595

12. MAR00492, EC 2.3.1.15
   pentadecanoyl-CoA + sn-glycerol-3-phosphate -> 1-acylglycerol-3P-pentade + CoA  (cytosol)
   Genes: GPAM or GPAT3 or GPAT4 or GPAT2
   Evidence: PMID 12573444, 17170135, 17389595

13. MAR00493, EC 2.3.1.15
   palmitoyl-CoA + sn-glycerol-3-phosphate -> 1-acylglycerol-3P-palm + CoA  (cytosol)
   Genes: GPAM or GPAT3 or GPAT4 or GPAT2
   Evidence: PMID 12573444, 17170135, 17389595

14. MAR00494, EC 2.3.1.15
   palmitoleoyl-CoA + sn-glycerol-3-phosphate -> 1-acylglycerol-3P-palmn + CoA  (cytosol)
   Genes: GPAM or GPAT3 or GPAT4 or GPAT2
   Evidence: PMID 12573444, 17170135, 17389595

15. MAR00495, EC 2.3.1.15
   7-hexadecenoyl-CoA + sn-glycerol-3-phosphate -> 1-acylglycerol-3P-7-hexade + CoA  (cytosol)
   Genes: GPAM or GPAT3 or GPAT4 or GPAT2
   Evidence: PMID 12573444, 17170135, 17389595

16. MAR00496, EC 2.3.1.15
   heptadecanoyl-CoA + sn-glycerol-3-phosphate -> 1-acylglycerol-3P-heptade + CoA  (cytosol)
   Genes: GPAM or GPAT3 or GPAT4 or GPAT2
   Evidence: PMID 12573444, 17170135, 17389595

17. MAR00497, EC 2.3.1.15
   (10Z)-heptadecenoyl-CoA + sn-glycerol-3-phosphate -> 1-acylglycerol-3P-10-heptade + CoA  (cytosol)
   Genes: GPAM or GPAT3 or GPAT4 or GPAT2
   Evidence: PMID 12573444, 17170135, 17389595

18. MAR00498, EC 2.3.1.15
   9-heptadecenoyl-CoA + sn-glycerol-3-phosphate -> 1-acylglycerol-3P-9-heptade + CoA  (cytosol)
   Genes: GPAM or GPAT3 or GPAT4 or GPAT2
   Evidence: PMID 12573444, 17170135, 17389595

19. MAR00499, EC 2.3.1.15
   sn-glycerol-3-phosphate + stearoyl-CoA -> 1-acylglycerol-3P-stea + CoA  (cytosol)
   Genes: GPAM or GPAT3 or GPAT4 or GPAT2
   Evidence: PMID 12573444, 17170135, 17389595

20. MAR00500, EC 2.3.1.15
   (13Z)-octadecenoyl-CoA + sn-glycerol-3-phosphate -> 1-acylglycerol-3P-13-octade + CoA  (cytosol)
   Genes: GPAM or GPAT3 or GPAT4 or GPAT2
   Evidence: PMID 12573444, 17170135, 17389595

21. MAR00501, EC 2.3.1.15
   cis-vaccenoyl-CoA + sn-glycerol-3-phosphate -> 1-acylglycerol-3P-cis-vac + CoA  (cytosol)
   Genes: GPAM or GPAT3 or GPAT4 or GPAT2
   Evidence: PMID 12573444, 17170135, 17389595

22. MAR00502, EC 2.3.1.15
   oleoyl-CoA + sn-glycerol-3-phosphate -> 1-acylglycerol-3P-ol + CoA  (cytosol)
   Genes: GPAM or GPAT3 or GPAT4 or GPAT2
   Evidence: PMID 12573444, 17170135, 17389595

23. MAR00503, EC 2.3.1.15
   (9E)-octadecenoyl-CoA + sn-glycerol-3-phosphate -> 1-acylglycerol-3P-9-octade + CoA  (cytosol)
   Genes: GPAM or GPAT3 or GPAT4 or GPAT2
   Evidence: PMID 12573444, 17170135, 17389595

24. MAR00504, EC 2.3.1.15
   (7Z)-octadecenoyl-CoA + sn-glycerol-3-phosphate -> 1-acylglycerol-3P-7-octade + CoA  (cytosol)
   Genes: GPAM or GPAT3 or GPAT4 or GPAT2
   Evidence: PMID 12573444, 17170135, 17389595

25. MAR00505, EC 2.3.1.15
   (6Z,9Z)-octadecadienoyl-CoA + sn-glycerol-3-phosphate -> 1-acylglycerol-3P-6,9-octa + CoA  (cytosol)
   Genes: GPAM or GPAT3 or GPAT4 or GPAT2
   Evidence: PMID 12573444, 17170135, 17389595

26. MAR00506, EC 2.3.1.15
   nonadecanoyl-CoA + sn-glycerol-3-phosphate -> 1-acylglycerol-3P-nanode + CoA  (cytosol)
   Genes: GPAM or GPAT3 or GPAT4 or GPAT2

27. MAR00507, EC 2.3.1.15
   eicosanoyl-CoA + sn-glycerol-3-phosphate -> 1-acylglycerol-3P-eico + CoA  (cytosol)
   Genes: GPAM or GPAT3 or GPAT4 or GPAT2
   Evidence: PMID 12573444, 17170135, 17389595

28. MAR00508, EC 2.3.1.15
   (13Z)-eicosenoyl-CoA + sn-glycerol-3-phosphate -> 1-acylglycerol-3P-13-eicose + CoA  (cytosol)
   Genes: GPAM or GPAT3 or GPAT4 or GPAT2
   Evidence: PMID 12573444, 17170135, 17389595

29. MAR00509, EC 2.3.1.15
   (11Z)-eicosenoyl-CoA + sn-glycerol-3-phosphate -> 1-acylglycerol-3P-11-eico + CoA  (cytosol)
   Genes: GPAM or GPAT3 or GPAT4 or GPAT2
   Evidence: PMID 12573444, 17170135, 17389595

30. MAR00510, EC 2.3.1.15
   9-eicosenoyl-CoA + sn-glycerol-3-phosphate -> 1-acylglycerol-3P-9-eicose + CoA  (cytosol)
   Genes: GPAM or GPAT3 or GPAT4 or GPAT2
   Evidence: PMID 12573444, 17170135, 17389595

31. MAR00511, EC 2.3.1.15
   (8Z,11Z)-eicosadienoyl-CoA + sn-glycerol-3-phosphate -> 1-acylglycerol-3P-8,11-eico + CoA  (cytosol)
   Genes: GPAM or GPAT3 or GPAT4 or GPAT2
   Evidence: PMID 12573444, 17170135, 17389595

32. MAR00512, EC 2.3.1.15
   (5Z,8Z,11Z)-eicosatrienoyl-CoA + sn-glycerol-3-phosphate -> 1-acylglycerol-3P-5,8,11-eico + CoA  (cytosol)
   Genes: GPAM or GPAT3 or GPAT4 or GPAT2
   Evidence: PMID 12573444, 17170135, 17389595

33. MAR00513, EC 2.3.1.15
   heneicosanoyl-CoA + sn-glycerol-3-phosphate -> 1-acylglycerol-3P-heneico + CoA  (cytosol)
   Genes: GPAM or GPAT3 or GPAT4 or GPAT2

34. MAR00514, EC 2.3.1.15
   docosanoyl-CoA + sn-glycerol-3-phosphate -> 1-acylglycerol-3P-docosa + CoA  (cytosol)
   Genes: GPAM or GPAT3 or GPAT4 or GPAT2
   Evidence: PMID 12573444, 17170135, 17389595

35. MAR00515, EC 2.3.1.15
   (13Z)-docosenoyl-CoA + sn-glycerol-3-phosphate -> 1-acylglycerol-3P-13-docose + CoA  (cytosol)
   Genes: GPAM or GPAT3 or GPAT4 or GPAT2
   Evidence: PMID 12573444, 17170135, 17389595

36. MAR00516, EC 2.3.1.15
   (11Z)-docosenoyl-CoA + sn-glycerol-3-phosphate -> 1-acylglycerol-3P-11-docose + CoA  (cytosol)
   Genes: GPAM or GPAT3 or GPAT4 or GPAT2
   Evidence: PMID 12573444, 17170135, 17389595

37. MAR00517, EC 2.3.1.15
   sn-glycerol-3-phosphate + tricosanoyl-CoA -> 1-acylglycerol-3P-trico + CoA  (cytosol)
   Genes: GPAM or GPAT3 or GPAT4 or GPAT2
   Evidence: PMID 12573444, 17170135, 17389595

38. MAR00518, EC 2.3.1.15
   sn-glycerol-3-phosphate + tetracosanoyl-CoA -> 1-acylglycerol-3P-tetraco + CoA  (cytosol)
   Genes: GPAM or GPAT3 or GPAT4 or GPAT2
   Evidence: PMID 12573444, 17170135, 17389595

39. MAR00519, EC 2.3.1.15
   (15Z)-tetracosenoyl-CoA + sn-glycerol-3-phosphate -> 1-acylglycerol-3P-15-tetra + CoA  (cytosol)
   Genes: GPAM or GPAT3 or GPAT4 or GPAT2
   Evidence: PMID 12573444, 17170135, 17389595

40. MAR00520, EC 2.3.1.15
   hexacosanoyl-CoA + sn-glycerol-3-phosphate -> 1-acylglycerol-3P-hexacosa + CoA  (cytosol)
   Genes: GPAM or GPAT3 or GPAT4 or GPAT2
   Evidence: PMID 12573444, 17170135, 17389595

41. MAR00521, EC 2.3.1.15
   hexacosenoyl-CoA + sn-glycerol-3-phosphate -> 1-acylglycerol-3P-hexecose + CoA  (cytosol)
   Genes: GPAM or GPAT3 or GPAT4 or GPAT2
   Evidence: PMID 12573444, 17170135, 17389595

42. MAR00522, EC 2.3.1.15
   linolenoyl-CoA + sn-glycerol-3-phosphate -> 1-acylglycerol-3P-linolen + CoA  (cytosol)
   Genes: GPAM or GPAT3 or GPAT4 or GPAT2
   Evidence: PMID 12573444, 17170135, 17389595

43. MAR00523, EC 2.3.1.15
   (6Z,9Z,12Z,15Z)-octadecatetraenoyl-CoA + sn-glycerol-3-phosphate -> 1-acylglycerol-3P-6,9,12,15-octa + CoA  (cytosol)
   Genes: GPAM or GPAT3 or GPAT4 or GPAT2
   Evidence: PMID 12573444, 17170135, 17389595

44. MAR00524, EC 2.3.1.15
   (8Z,11Z,14Z,17Z)-eicosatetraenoyl-CoA + sn-glycerol-3-phosphate -> 1-acylglycerol-3P-8,11,14,17-eico + CoA  (cytosol)
   Genes: GPAM or GPAT3 or GPAT4 or GPAT2
   Evidence: PMID 12573444, 17170135, 17389595

45. MAR00525, EC 2.3.1.15
   (5Z,8Z,11Z,14Z,17Z)-eicosapentaenoyl-CoA + sn-glycerol-3-phosphate -> 1-acylglycerol-3P-5,8,11,14,17-eico + CoA  (cytosol)
   Genes: GPAM or GPAT3 or GPAT4 or GPAT2
   Evidence: PMID 12573444, 17170135, 17389595

46. MAR00526, EC 2.3.1.15
   (7Z,10Z,13Z,16Z,19Z)-docosapentaenoyl-CoA + sn-glycerol-3-phosphate -> 1-acylglycerol-3P-7,10,13,16,19-docosa + CoA  (cytosol)
   Genes: GPAM or GPAT3 or GPAT4 or GPAT2
   Evidence: PMID 12573444, 17170135, 17389595

47. MAR00527, EC 2.3.1.15
   (9Z,12Z,15Z,18Z,21Z)-tetracosapentaenoyl-CoA + sn-glycerol-3-phosphate -> 1-acylglycerol-3P-9,12,15,18,21-tetra + CoA  (cytosol)
   Genes: GPAM or GPAT3 or GPAT4 or GPAT2
   Evidence: PMID 12573444, 17170135, 17389595

48. MAR00528, EC 2.3.1.15
   (6Z,9Z,12Z,15Z,18Z,21Z)-tetracosahexaenoyl-CoA + sn-glycerol-3-phosphate -> 1-acylglycerol-3P-6,9,12,15,18,21-tetra + CoA  (cytosol)
   Genes: GPAM or GPAT3 or GPAT4 or GPAT2
   Evidence: PMID 12573444, 17170135, 17389595

49. MAR00529, EC 2.3.1.15
   (4Z,7Z,10Z,13Z,16Z,19Z)-docosahexaenoyl-CoA + sn-glycerol-3-phosphate -> 1-acylglycerol-3P-4,7,10,13,16,19-doco + CoA  (cytosol)
   Genes: GPAM or GPAT3 or GPAT4 or GPAT2
   Evidence: PMID 12573444, 17170135, 17389595

50. MAR00530, EC 2.3.1.15
   (11Z,14Z,17Z)-eicosatrienoyl-CoA + sn-glycerol-3-phosphate -> 1-acylglycerol-3P-11,14,17-eico + CoA  (cytosol)
   Genes: GPAM or GPAT3 or GPAT4 or GPAT2
   Evidence: PMID 12573444, 17170135, 17389595

51. MAR00531, EC 2.3.1.15
   13,16,19-docosatrienoyl-CoA + sn-glycerol-3-phosphate -> 1-acylglycerol-3P-13,16,19-doco + CoA  (cytosol)
   Genes: GPAM or GPAT3 or GPAT4 or GPAT2
   Evidence: PMID 12573444, 17170135, 17389595

52. MAR00532, EC 2.3.1.15
   10,13,16,19-docosatetraenoyl-CoA + sn-glycerol-3-phosphate -> 1-acylglycerol-3P-10,13,16,19-doco + CoA  (cytosol)
   Genes: GPAM or GPAT3 or GPAT4 or GPAT2
   Evidence: PMID 12573444, 17170135, 17389595

53. MAR00533, EC 2.3.1.15
   12,15,18,21-tetracosatetraenoyl-CoA + sn-glycerol-3-phosphate -> 1-acylglycerol-3P-12,15,18,21-tetra + CoA  (cytosol)
   Genes: GPAM or GPAT3 or GPAT4 or GPAT2
   Evidence: PMID 12573444, 17170135, 17389595

54. MAR00534, EC 2.3.1.15
   linoleoyl-CoA + sn-glycerol-3-phosphate -> 1-acylglycerol-3P-lin + CoA  (cytosol)
   Genes: GPAM or GPAT3 or GPAT4 or GPAT2
   Evidence: PMID 12573444, 17170135, 17389595

55. MAR00535, EC 2.3.1.15
   gamma-linolenoyl-CoA + sn-glycerol-3-phosphate -> 1-acylglycerol-3P-gamma-lin + CoA  (cytosol)
   Genes: GPAM or GPAT3 or GPAT4 or GPAT2
   Evidence: PMID 12573444, 17170135, 17389595

56. MAR00536, EC 2.3.1.15
   dihomo-gamma-linolenoyl-CoA + sn-glycerol-3-phosphate -> 1-acylglycerol-3P-dihomo-gamma + CoA  (cytosol)
   Genes: GPAM or GPAT3 or GPAT4 or GPAT2
   Evidence: PMID 12573444, 17170135, 17389595

57. MAR00537, EC 2.3.1.15
   arachidonyl-CoA + sn-glycerol-3-phosphate -> 1-acylglycerol-3P-arach + CoA  (cytosol)
   Genes: GPAM or GPAT3 or GPAT4 or GPAT2
   Evidence: PMID 12573444, 17170135, 17389595

58. MAR00538, EC 2.3.1.15
   (7Z,10Z,13Z,16Z)-docosatetraenoyl-CoA + sn-glycerol-3-phosphate -> 1-acylglycerol-3P-7,10,13,16-docosa + CoA  (cytosol)
   Genes: GPAM or GPAT3 or GPAT4 or GPAT2
   Evidence: PMID 12573444, 17170135, 17389595

59. MAR00539, EC 2.3.1.15
   (9Z,12Z,15Z,18Z)-tetracosatetraenoyl-CoA + sn-glycerol-3-phosphate -> 1-acylglycerol-3P-9,12,15,18-tetraco + CoA  (cytosol)
   Genes: GPAM or GPAT3 or GPAT4 or GPAT2
   Evidence: PMID 12573444, 17170135, 17389595

60. MAR00540, EC 2.3.1.15
   (6Z,9Z,12Z,15Z,18Z)-tetracosapentaenoyl-CoA + sn-glycerol-3-phosphate -> 1-acylglycerol-3P-6,9,12,15,18-tetraco + CoA  (cytosol)
   Genes: GPAM or GPAT3 or GPAT4 or GPAT2
   Evidence: PMID 12573444, 17170135, 17389595

61. MAR00541, EC 2.3.1.15
   (4Z,7Z,10Z,13Z,16Z)-docosapentaenoyl-CoA + sn-glycerol-3-phosphate -> 1-acylglycerol-3P-4,7,10,13,16-docosa + CoA  (cytosol)
   Genes: GPAM or GPAT3 or GPAT4 or GPAT2
   Evidence: PMID 12573444, 17170135, 17389595

62. MAR00542, EC 2.3.1.15
   (11Z,14Z)-eicosadienoyl-CoA + sn-glycerol-3-phosphate -> 1-acylglycerol-3P-11,14-eicosa + CoA  (cytosol)
   Genes: GPAM or GPAT3 or GPAT4 or GPAT2
   Evidence: PMID 12573444, 17170135, 17389595

63. MAR00543, EC 2.3.1.15
   (13Z,16Z)-docosadienoyl-CoA + sn-glycerol-3-phosphate -> 1-acylglycerol-3P-13,16-docosa + CoA  (cytosol)
   Genes: GPAM or GPAT3 or GPAT4 or GPAT2
   Evidence: PMID 12573444, 17170135, 17389595

64. MAR00544, EC 2.3.1.15
   10,13,16-docosatrienoyl-CoA + sn-glycerol-3-phosphate -> 1-acylglycerol-3P-10,13,16-docosa + CoA  (cytosol)
   Genes: GPAM or GPAT3 or GPAT4 or GPAT2
   Evidence: PMID 12573444, 17170135, 17389595

65. ATP:acylglycerol 3-phosphotransferase (MAR00673), EC 2.7.1.94
   1-acylglycerol-LD-TG1 pool + ATP -> ADP + H+ + 1-acylglycerol-3P pool  (cytosol)
   Genes: AGK
   KEGG R02757; MetaNetX MNXR107708

66. acyl-CoA:1-acyl-sn-glycerol-3-phosphate 2-O-acyltransferase (MAR00588), EC 2.3.1.51
   1-acylglycerol-3P pool + acyl-CoA pool -> CoA + phosphatidate-LD-TAG pool  (cytosol)
   Genes: ABHD5 or AGPAT4 or MBOAT2 or AGPAT5 or AGPAT3 or AGPAT2 or MBOAT1 or LCLAT1 or AGPAT1
   Evidence: PMID 16620771
   Rhea 19709; KEGG R02241

67. 1,2-diacyl-sn-glycerol 3-phosphate phosphohydrolase (MAR00596), EC 3.1.3.4
   H2O + phosphatidate-LD-TAG pool -> 1,2-diacylglycerol-LD-TAG pool + Pi  (cytosol)
   Genes: PLPP1 or LPIN2 or PLPPR2 or PLPPR4 or PLPPR3 or LPIN3 or LPIN1 or PLPP2 or PLPP5 or PLPP3 or PLPP4
   Evidence: PMID 15258914, 8403799
   Rhea 27429; KEGG R02239

68. ATP:acylglycerol 3-phosphotransferase (MAR00674), EC 2.7.1.94
   1-acylglycerol-LD-PC pool + ATP -> ADP + H+ + 1-acylglycerol-3P pool  (cytosol)
   Genes: AGK
   KEGG R02757

69. ATP:acylglycerol 3-phosphotransferase (MAR00675), EC 2.7.1.94
   1-acylglycerol-LD-PE pool + ATP -> ADP + H+ + 1-acylglycerol-3P pool  (cytosol)
   Genes: AGK
   KEGG R02757

70. ATP:acylglycerol 3-phosphotransferase (MAR00676), EC 2.7.1.94
   1-acylglycerol-LD-PS pool + ATP -> ADP + H+ + 1-acylglycerol-3P pool  (cytosol)
   Genes: AGK
   KEGG R02757

71. ATP:acylglycerol 3-phosphotransferase (MAR00677), EC 2.7.1.94
   1-acylglycerol-LD-PI pool + ATP -> ADP + H+ + 1-acylglycerol-3P pool  (cytosol)
   Genes: AGK
   KEGG R02757

72. ATP:acylglycerol 3-phosphotransferase (MAR00678), EC 2.7.1.94
   1-acylglycerol-LD-SM pool + ATP -> ADP + H+ + 1-acylglycerol-3P pool  (cytosol)
   Genes: AGK
   KEGG R02757

73. ethanolamine-phosphate phosphate-lyase (deaminating (MAR04296), EC 4.2.3.2
   ethanolamine-phosphate + H2O -> acetaldehyde + H+ + NH3 + Pi  (cytosol)
   Genes: ETNPPL
   Evidence: PMID 5498429
   Rhea 17890, 17889; KEGG R00748; MetaNetX MNXR105311

74. Glycerone phosphate phosphohydrolase (MAR04390), EC 3.1.3.1
   DHAP + H2O <-> glycerone + Pi  (extracellular)
   Genes: ALPL or ALPP or ALPG or ALPI
   Evidence: PMID 1730777, 3042787
   Rhea 51728; KEGG R01010; MetaNetX MNXR95764

75. phosphatidylcholine 2-acylhydrolase (MAR05254), EC 3.1.1.4
   H2O + PC-LD pool -> 2-lysolecithin pool + H+ + fatty acid pool  (lysosome)
   Genes: PLA2G10 or PLA2G3 or PLA2G4C or PLA2G4A or PLA2G2D or PLA2G12A or PLA2G5 or PLA2G2F or PLA2G4D or PLB1 or PLA2G4F or PLA2G1B or PLAAT3 or PLA2G6 or PLA2G4E or PLA2G2A or PLA2G2E or PLA2G4B
   Evidence: PMID 11275266, 14744027, 7356635
   KEGG R01315

76. CDPethanolamine:1-alkyl-2-acylglycerol ethanolaminephosphotransferase (MAR07599), EC 2.7.8.1
   1-alkyl-2-acylglycerol + CDP-ethanolamine -> 1-alkyl-2-acylglycerophosphoethanolamine + CMP + H+  (cytosol)
   Genes: CEPT1 or SELENOI
   Rhea 36187; KEGG R06364; MetaNetX MNXR110181